One subsystem of bin48.fa_assembly.RAST.mdl (vicru93/Community-scale-metabolic-modelling-in-AD), a genome-scale metabolic model of an organism or community that the file does not name: 14 reactions and 37 genes.
The model file names no subsystems; reactions are grouped by the subsystem or pathway that their identifiers have in BiGG, VMH, KEGG or MetaCyc, so a group may be only a fragment of its pathway.

1. L-Aspartic acid:oxygen oxidoreductase (deaminating), EC 1.4.3.2, 1.4.3.16
   H2O + O2 + L-Aspartate → NH3 + H2O2 + Oxaloacetate  (cytosol)
   Genes: bin48.fa_assembly.RAST.CDS.237_mRNA and bin48.fa_assembly.RAST.CDS.237

2. L-Aspartate:2-oxoglutarate aminotransferase, EC 2.6.1.1
   2-Oxoglutarate + L-Aspartate ⇌ L-Glutamate + Oxaloacetate  (cytosol)
   Genes: (bin48.fa_assembly.RAST.CDS.1943 and bin48.fa_assembly.RAST.CDS.867_mRNA and bin48.fa_assembly.RAST.CDS.527 and bin48.fa_assembly.RAST.CDS.867 and bin48.fa_assembly.RAST.CDS.1943_mRNA) or bin48.fa_assembly.RAST.CDS.527

3. L-glutamine:D-fructose-6-phosphate isomerase (deaminating), EC 2.6.1.16
   L-Glutamine + D-fructose-6-phosphate ⇌ L-Glutamate + D-Glucosamine phosphate  (cytosol)
   Genes: bin48.fa_assembly.RAST.CDS.2482_mRNA and bin48.fa_assembly.RAST.CDS.2482

4. L-Glutamate:ammonia ligase (ADP-forming), EC 6.3.1.2
   ATP + NH3 + L-Glutamate → ADP + Phosphate + L-Glutamine + H+  (cytosol)
   Genes: bin48.fa_assembly.RAST.CDS.1902_mRNA and bin48.fa_assembly.RAST.CDS.1902

5. L-aspartate:L-glutamine amido-ligase (AMP-forming), EC 6.3.5.4
   H2O + ATP + L-Aspartate + L-Glutamine → PPi + AMP + L-Glutamate + 2 H+ + L-Asparagine  (cytosol)
   Genes: bin48.fa_assembly.RAST.CDS.458 and bin48.fa_assembly.RAST.CDS.458_mRNA

6. L-Glutamate:NADP+ oxidoreductase (deaminating), EC 1.4.1.3, 1.4.1.4
   H2O + NADP + L-Glutamate ⇌ NADPH + NH3 + 2-Oxoglutarate + H+  (cytosol)
   Genes: (bin48.fa_assembly.RAST.CDS.1349 and bin48.fa_assembly.RAST.CDS.1349_mRNA) or (bin48.fa_assembly.RAST.CDS.1474_mRNA and bin48.fa_assembly.RAST.CDS.1474)

7. L-Glutamate:NADP+ oxidoreductase (transaminating), EC 1.4.1.13
   NADP + 2 L-Glutamate ⇌ NADPH + 2-Oxoglutarate + L-Glutamine + H+  (cytosol)
   Genes: bin48.fa_assembly.RAST.CDS.1474_mRNA and bin48.fa_assembly.RAST.CDS.1474

8. L-Glutamine amidohydrolase, EC 6.3.5.4, 3.5.1.2, 6.3.5.5, 3.5.1.38
   H2O + L-Glutamine → NH3 + L-Glutamate  (cytosol)
   Genes: bin48.fa_assembly.RAST.CDS.997 and bin48.fa_assembly.RAST.CDS.997_mRNA and bin48.fa_assembly.RAST.CDS.1938 and bin48.fa_assembly.RAST.CDS.1596 and bin48.fa_assembly.RAST.CDS.1942_mRNA and bin48.fa_assembly.RAST.CDS.1938_mRNA and bin48.fa_assembly.RAST.CDS.1942

9. (S)-1-pyrroline-5-carboxylate:NADP+ oxidoreductase, EC 1.5.1.12
   2 H2O + NADP + 1-Pyrroline-5-carboxylate ⇌ NADPH + L-Glutamate + H+  (cytosol)
   Genes: bin48.fa_assembly.RAST.CDS.199

10. Carbon-dioxide:ammonia ligase (ADP-forming,carbamate-phosphorylating), EC 6.3.4.16
   H2O + 2 ATP + CO2 + NH3 → 2 ADP + Phosphate + 3 H+ + Carbamoylphosphate  (cytosol)
   Genes: bin48.fa_assembly.RAST.CDS.1445_mRNA and bin48.fa_assembly.RAST.CDS.1445

11. L-Alanine:NAD+ oxidoreductase (deaminating), EC 1.4.1.1
   H2O + NAD + L-Alanine ⇌ NADH + NH3 + Pyruvate + H+  (cytosol)
   Genes: bin48.fa_assembly.RAST.CDS.2469 and bin48.fa_assembly.RAST.CDS.2469_mRNA

12. L-Citrulline:L-aspartate ligase (AMP-forming), EC 6.3.4.5
   ATP + L-Aspartate + Citrulline → PPi + AMP + 2 H+ + L-Argininosuccinate  (cytosol)
   Genes: bin48.fa_assembly.RAST.CDS.996 and bin48.fa_assembly.RAST.CDS.1940_mRNA and bin48.fa_assembly.RAST.CDS.1940 and bin48.fa_assembly.RAST.CDS.996_mRNA

13. 2-(Nomega-L-arginino)succinate arginine-lyase (fumarate-forming), EC 4.3.2.1
   L-Argininosuccinate ⇌ L-Arginine + Fumarate  (cytosol)
   Genes: bin48.fa_assembly.RAST.CDS.1939 and bin48.fa_assembly.RAST.CDS.1939_mRNA

14. L-Aspartate ammonia-lyase, EC 4.3.1.1, 3.5.1.38
   L-Aspartate ⇌ NH3 + Fumarate  (cytosol)
   Genes: bin48.fa_assembly.RAST.CDS.443 and bin48.fa_assembly.RAST.CDS.443_mRNA

Genes: bin48.fa_assembly.RAST.CDS.237_mRNA, bin48.fa_assembly.RAST.CDS.237, bin48.fa_assembly.RAST.CDS.458, bin48.fa_assembly.RAST.CDS.458_mRNA, bin48.fa_assembly.RAST.CDS.1939, bin48.fa_assembly.RAST.CDS.1939_mRNA, bin48.fa_assembly.RAST.CDS.2482_mRNA, bin48.fa_assembly.RAST.CDS.2482, bin48.fa_assembly.RAST.CDS.1902_mRNA, bin48.fa_assembly.RAST.CDS.1902, bin48.fa_assembly.RAST.CDS.1445_mRNA, bin48.fa_assembly.RAST.CDS.1445, bin48.fa_assembly.RAST.CDS.997, bin48.fa_assembly.RAST.CDS.997_mRNA, bin48.fa_assembly.RAST.CDS.1938, bin48.fa_assembly.RAST.CDS.1596, bin48.fa_assembly.RAST.CDS.1942_mRNA, bin48.fa_assembly.RAST.CDS.1938_mRNA, bin48.fa_assembly.RAST.CDS.1942, bin48.fa_assembly.RAST.CDS.1349, bin48.fa_assembly.RAST.CDS.1349_mRNA, bin48.fa_assembly.RAST.CDS.1474_mRNA, bin48.fa_assembly.RAST.CDS.1474, bin48.fa_assembly.RAST.CDS.2469, bin48.fa_assembly.RAST.CDS.2469_mRNA, bin48.fa_assembly.RAST.CDS.1943, bin48.fa_assembly.RAST.CDS.867_mRNA, bin48.fa_assembly.RAST.CDS.527, bin48.fa_assembly.RAST.CDS.867, bin48.fa_assembly.RAST.CDS.1943_mRNA, bin48.fa_assembly.RAST.CDS.996, bin48.fa_assembly.RAST.CDS.1940_mRNA, bin48.fa_assembly.RAST.CDS.1940, bin48.fa_assembly.RAST.CDS.996_mRNA, bin48.fa_assembly.RAST.CDS.443, bin48.fa_assembly.RAST.CDS.443_mRNA, bin48.fa_assembly.RAST.CDS.199

Subsystem: Alanine, aspartate and glutamate metabolism